Organism: Saccharomyces cerevisiae S288C
Source: YMDB

## Reactions of these enzymes among the pathway's metabolites
1. PA(14:1(11Z)/16:0) + Hydrogen Ion + Cytidine triphosphate => Pyrophosphate + CDP-DG(14:1(11Z)/16:0); enzyme: Phosphatidate cytidylyltransferase (CDS1), Phosphatidate cytidylyltransferase, mitochondrial (TAM41)
2. CDP-DG(14:1(11Z)/16:0) + Glycerol 3-phosphate => PGP(14:1(11Z)/16:0) + Hydrogen Ion + Cytidine monophosphate; enzyme: CDP-diacylglycerol--glycerol-3-phosphate 3-phosphatidyltransferase (PGS1)
3. PGP(14:1(11Z)/16:0) + Water => Phosphate + PG(14:1(11Z)/16:0); enzyme: Phosphatidylglycerophosphatase GEP4, mitochondrial (GEP4)
4. PG(14:1(11Z)/16:0) + CDP-DG(16:0/24:1(11Z)) => Cytidine monophosphate + Hydrogen Ion + CL(14:1(11Z)/16:0/16:0/24:1(11Z)); enzyme: Cardiolipin synthase (CRD1)
5. CL(14:1(11Z)/16:0/16:0/24:1(11Z)) => 1-MLCL(0:0/16:0/16:0/16:0); enzyme: Cld1p (N1P9W4)
6. 2-MLCL(16:0/16:0/16:0/0:0) => CL(14:1(11Z)/16:0/16:0/24:1(11Z)); enzyme: Taz1p (N1NWI7)

## Proteins
Probable 1-acyl-sn-glycerol-3-phosphate acyltransferase (SLC1, YDL052C, P33333); Glycerol-3-phosphate O-acyltransferase 1 (GPT1, YBL011W, P32784); Glycerol-3-phosphate O-acyltransferase 2 (GPT2, YKR067W, P36148); Lysophospholipid acyltransferase (ALE1, YOR175C, Q08548); CDP-diacylglycerol--glycerol-3-phosphate 3-phosphatidyltransferase (PGS1, YCL004W, P25578); Phosphatidate cytidylyltransferase (CDS1, YBR029C, P38221); Cardiolipin synthase (CRD1, YDL142C, Q07560); Lipase 5 (TGL5, YOR081C, Q12043); Lipase 4 (TGL4, YKR089C, P36165); Phosphatidylglycerophosphatase GEP4, mitochondrial (GEP4, YHR100C, P38812); Taz1p (N1NWI7); Cld1p (N1P9W4); Mitochondrial distribution and morphology protein 35 (MDM35, YKL053C-A, O60200); Mitochondrial distribution and morphology protein 10 (MDM10, YAL010C, P18409); Maintenance of mitochondrial morphology protein 1 (MMM1, YLL006W, P41800); Mitochondrial distribution and morphology protein 34 (MDM34, YGL219C, P53083); Phosphatidate cytidylyltransferase, mitochondrial (TAM41, YGR046W, P53230); Protein UPS1, mitochondrial (UPS1, YLR193C, Q05776); Lysophosphatidic acid:oleoyl-CoA acyltransferase 1 (LOA1, YPR139C, Q06508); Mitochondrial distribution and morphology protein 12 (MDM12, YOL009C, Q92328)

## Metabolites
Coenzyme A; Glycerol 3-phosphate; Pyrophosphate; LPA(16:0/0:0); Cytidine triphosphate; Palmityl-CoA; Dihydroxyacetone phosphate; Cytidine monophosphate; NADPH; NADP; hexadec-2-enoyl-CoA; palmitoyl-CoA; hydron; water; phosphate; PA(16:0/16:1(9Z)); CL(14:1(11Z)/16:0/16:0/24:1(11Z)); 1-MLCL(0:0/16:0/16:0/16:0); 2-MLCL(16:0/16:0/16:0/0:0); CDP-DG(14:1(11Z)/16:0); CDP-DG(16:0/24:1(11Z)); PA(14:1(11Z)/16:0); PGP(14:1(11Z)/16:0); PG(14:1(11Z)/16:0); Glycerone phosphate

Pathway: Cardiolipin Biosynthesis CL(14:1(11Z)/16:0/16:0/24:1(11Z)) (PW009976)